59750.5 (emmamglass/ProbioticsAndWomensHealth): Arachidonic acid metabolism
Organism: Mycolicibacterium wolinskyi
7 reactions and 5 genes.
The model file names no subsystems; reactions are grouped by the subsystem or pathway that their identifiers have in BiGG, VMH, KEGG or MetaCyc, so a group may be only a fragment of its pathway.
Gene identifiers with a prefix, such as tbh:Tbon_07320, appear to be sequence matches in KEGG and can belong to other species.

reaction | equation | compartment | EC | gene rule | PMID
5,6-EET hydrolase | 5,6-DHET → 5,6-EET + H2O | cytosol | 3.3.2.10 | tbh:Tbon_07320 or sch:Sphch_3450 | -
11,12-EET hydrolase | 11,12-DHET → 11,12-EET + H2O | cytosol | 3.3.2.10 | tbh:Tbon_07320 or sch:Sphch_3450 | -
8,9-EET hydrolase | 8,9-DHET → 8,9-EET + H2O | cytosol | 3.3.2.10 | tbh:Tbon_07320 or sch:Sphch_3450 | -
14,15-EET hydrolase | 14,15-DHET → 14,15-EET + H2O | cytosol | 3.3.2.10 | tbh:Tbon_07320 or sch:Sphch_3450 | -
Arachidonate:oxygen oxidoreductase | Arachidonate + 2 O2 ⇌ PGG2 | cytosol | 1.14.99.1 | nco:AAW31_14550 or mno:Mnod_6498 | -
Glutathione: 15-HPETE oxidoreductase | 15(S)-HPETE + 2 GSH → Oxidized glutathione + 15(S)-HETE + H2O | cytosol | 1.11.1.9 | msa:Mycsm_05650 | -
Glutathione: 5-HPETE oxidoreductase | 5(S)-HPETE + 2 GSH → 5-HETE + H2O + Oxidized glutathione | cytosol | 1.11.1.9 | msa:Mycsm_05650 | -

Genes: tbh:Tbon_07320, sch:Sphch_3450, nco:AAW31_14550, mno:Mnod_6498, msa:Mycsm_05650